Organism: Mus musculus
Category: Metabolite Pathway / Metabolic

## Description
A triglyceride (TG, triacylglycerol, TAG, or triacylglyceride) is an ester derived from glycerol and three fatty acids. Triglycerides are the main constituents of body fat in humans and other animals, as well as vegetable fat. They are also present in the blood to enable the bidirectional transference of adipose fat and blood glucose from the liver, and are a major component of human skin oils (Wikipedia). De novo biosynthesis of triglycerides is also known as the phosphatidic acid pathway, and it is mainly associated with the liver and adipose tissue. All membrane-localized enzymes are coloured dark green in the image. First, dihydroxyacetone phosphate (or glycerone phosphate) from glycolysis is used by the cytosolic enzyme glycerol-3-phosphate dehydrogenase [NAD(+)] to synthesize sn-glycerol 3-phosphate. Second, the mitochondrial outer membrane enzyme glycerol-3-phosphate acyltransferase esterifies an acyl-group to the sn-1 position of sn-glycerol 3-phosphate to form 1-acyl-sn-glycerol 3-phosphate (lysophosphatidic acid or LPA). The next three steps are localized to the endoplasmic reticulum membrane. The enzyme 1-acyl-sn-glycerol-3-phosphate acyltransferase converts LPA into phosphatidic acid (1,2-diacyl-sn-glycerol 3-phosphate) by esterifying an acyl-group to the sn-2 position of the glycerol backbone. Next, magnesium-dependent phosphatidate phosphatase catalyzes the conversion of phosphatidic acid into diacylglycerol. Last, the enzyme diacylglycerol O-acyltransferase synthesizes triacylglycerol from diacylglycerol and a fatty acyl-CoA.

## Reactions
1. NADH + Dihydroxyacetone phosphate + Hydrogen Ion => NAD + Glycerol 3-phosphate; catalysed by Glycerol-3-phosphate dehydrogenase [NAD(+)], cytoplasmic (Gpd1)
2. Glycerol 3-phosphate + Stearidonoyl-CoA => Coenzyme A + LPA(18:4(6Z,9Z,12Z,15Z)/0:0); catalysed by Glycerol-3-phosphate acyltransferase 1, mitochondrial (Gpam)
3. Transport: LPA(18:4(6Z,9Z,12Z,15Z)/0:0) [Mitochondrial Outer Membrane] => LPA(18:4(6Z,9Z,12Z,15Z)/0:0) [Endoplasmic Reticulum Membrane]
4. Gondoyl-CoA + LPA(18:4(6Z,9Z,12Z,15Z)/0:0) => Coenzyme A + PA(18:4(6Z,9Z,12Z,15Z)/20:1(11Z)); catalysed by 1-acyl-sn-glycerol-3-phosphate acyltransferase beta (Agpat2)
5. Water + PA(18:4(6Z,9Z,12Z,15Z)/20:1(11Z)) => DG(18:4(6Z,9Z,12Z,15Z)/20:1(11Z)/0:0) + Phosphate; catalysed by Phosphatidate phosphatase LPIN1 (Lpin1)
6. DG(18:4(6Z,9Z,12Z,15Z)/20:1(11Z)/0:0) + Eicosadienoyl-CoA => Coenzyme A + TG(18:4(6Z,9Z,12Z,15Z)/20:1(11Z)/20:2(11Z,14Z)); catalysed by Diacylglycerol O-acyltransferase 1 (Dgat1)

## Linked pathways
Glycolysis via Dihydroxyacetone phosphate

## Proteins
Diacylglycerol O-acyltransferase 1 (Dgat1, Q9Z2A7); Glycerol-3-phosphate acyltransferase 1, mitochondrial (Gpam, Q61586); Phosphatidate phosphatase LPIN1 (Lpin1, Q91ZP3); 1-acyl-sn-glycerol-3-phosphate acyltransferase beta (Agpat2, Q8K3K7); Glycerol-3-phosphate dehydrogenase [NAD(+)], cytoplasmic (Gpd1, P13707)

## Metabolites
Coenzyme A; DG(18:4(6Z,9Z,12Z,15Z)/20:1(11Z)/0:0); Dihydroxyacetone phosphate; Eicosadienoyl-CoA; Glycerol 3-phosphate; Gondoyl-CoA; Hydrogen Ion; LPA(18:4(6Z,9Z,12Z,15Z)/0:0); NAD; NADH; PA(18:4(6Z,9Z,12Z,15Z)/20:1(11Z)); Phosphate; Stearidonoyl-CoA; TG(18:4(6Z,9Z,12Z,15Z)/20:1(11Z)/20:2(11Z,14Z)); Water

## References
PMID 8944226, PMID 3027100, PMID 3755721, PMID 3015943, PMID 11792863, PMID 11138012, PMID 16141072

Pathway: De Novo Triacylglycerol Biosynthesis TG(18:4(6Z,9Z,12Z,15Z)/20:1(11Z)/20:2(11Z,14Z)) (SMP0067299, PW068309)